Naphthalene degradation - Enterobacter hormaechei subsp. hoffmannii ECNIH3
KEGG pathway ecla00626
Organism: Enterobacter hormaechei subsp. hoffmannii ECNIH3 (Prokaryotes > Bacteria > Enterobacteria > Enterobacter)
Derived from the reference map by orthology, which does not show that the pathway is active here.
Class: Metabolism > Xenobiotics biodegradation and metabolism

Reactions
- 1-Hydroxymethylnaphthalene => 1-Naphthaldehyde. 1-Hydroxymethylnaphthalene + NAD+ <=> 1-Naphthaldehyde + NADH + H+ (R06917, EC 1.1.1.1). Catalysed by S-(hydroxymethyl)glutathione dehydrogenase / alcohol dehydrogenase: ECNIH3_10350, ECNIH3_18400; acetaldehyde dehydrogenase / alcohol dehydrogenase: ECNIH3_11970; alcohol dehydrogenase, propanol-preferring: adhP (ECNIH3_10985); alcohol dehydrogenase: ECNIH3_21705.
- (2-Naphthyl)methanol => 2-Naphthaldehyde. (2-Naphthyl)methanol + NAD+ <=> 2-Naphthaldehyde + NADH + H+ (R06927, EC 1.1.1.1). Catalysed by S-(hydroxymethyl)glutathione dehydrogenase / alcohol dehydrogenase: ECNIH3_10350, ECNIH3_18400; acetaldehyde dehydrogenase / alcohol dehydrogenase: ECNIH3_11970; alcohol dehydrogenase, propanol-preferring: adhP; alcohol dehydrogenase: ECNIH3_21705.
